One subsystem of bin40.fa_assembly.RAST.mdl (vicru93/Community-scale-metabolic-modelling-in-AD), a genome-scale metabolic model of an organism or community that the file does not name: 3 reactions and 6 genes.
The model file names no subsystems; reactions are grouped by the subsystem or pathway that their identifiers have in BiGG, VMH, KEGG or MetaCyc, so a group may be only a fragment of its pathway.

1. glycerol:NAD+ 2-oxidoreductase, EC 1.1.1.6
   NAD + Glycerol ⇌ NADH + H+ + Glycerone  (cytosol)
   Genes: bin40.fa_assembly.RAST.CDS.297_mRNA and bin40.fa_assembly.RAST.CDS.297

2. ATP:glycerol 3-phosphotransferase, EC 2.7.1.30
   ATP + Glycerol → ADP + H+ + Glycerol-3-phosphate  (cytosol)
   Genes: bin40.fa_assembly.RAST.CDS.369_mRNA and bin40.fa_assembly.RAST.CDS.369

3. Glycerol:NAD+ oxidoreductase, EC 1.1.1.72, 1.1.1.-, 1.1.1.21, 1.1.1.1
   NAD + Glycerol ⇌ NADH + H+ + D-Glyceraldehyde  (cytosol)
   Genes: bin40.fa_assembly.RAST.CDS.3238 and bin40.fa_assembly.RAST.CDS.3238_mRNA

Genes: bin40.fa_assembly.RAST.CDS.297_mRNA, bin40.fa_assembly.RAST.CDS.297, bin40.fa_assembly.RAST.CDS.369_mRNA, bin40.fa_assembly.RAST.CDS.369, bin40.fa_assembly.RAST.CDS.3238, bin40.fa_assembly.RAST.CDS.3238_mRNA

Subsystem: Glycerolipid metabolism